NAD metabolism in Clostridioides difficile QCD 66c26
Subsystem of AGORA2 Clostridioides difficile QCD 66c26, a genome-scale metabolic model of Clostridioides difficile QCD 66c26, version 2.01. It holds 21 reactions and 25 genes.

1. L-aspartate oxidase (ASPO1), EC 1.4.3.16
   L-aspartate + H2O + O2 → Hydrogen peroxide + Ammonium + Oxaloacetate  (cytosol)
   Genes: KNZ77_RS11635 [WP_003430790.1] or QAC_RS0211930

2. L-aspartate oxidase (ASPO5), EC 1.4.3.16
   L-aspartate + Fumarate → H+ + Iminoaspartate + Succinate  (cytosol)

3. quinolinate synthase (QULNS), EC 4.1.99.-
   Dihydroxyacetone phosphate + Iminoaspartate → 2 H2O + phosphate + quinolinate(2-)  (cytosol)
   Genes: 455631.3.483.peg

4. Nicotinate-Nucleotide Diphosphorylase (Carboxylating) (NNDPR), EC 2.4.2.19
   2 H+ + 5-Phospho-alpha-D-ribose 1-diphosphate + quinolinate(2-) → CO2 + Nicotinate D-ribonucleotide + Diphosphate  (cytosol)
   Genes: 455631.3.481.peg

5. Nicotinate-Nucleotide Adenylyltransferase (NNATr), EC 2.7.7.1, 2.7.7.18
   ATP + H+ + Nicotinate D-ribonucleotide → Deamino-NAD+ + Diphosphate  (cytosol)
   Genes: 455631.3.645.peg

6. NAD synthase (nh3) (NADS1), EC 6.3.1.5, 6.3.5.1
   ATP + Deamino-NAD+ + Ammonium → AMP + H+ + NAD+ + Diphosphate  (cytosol)
   Genes: 455631.3.2636.peg

7. NAD Synthase (Glutamine-Hydrolysing) (NADS2), EC 6.3.5.1
   ATP + Deamino-NAD+ + L-glutamine + H2O → AMP + L-glutamate + H+ + NAD+ + Diphosphate  (cytosol)
   Genes: WP_009888046.1

8. Nicotinate-nucleotide dimethylbenzimidazole phosphoribosyltransferase (NNDMBRT), EC 2.4.2.21
   5,6-Dimethylbenzimidazole + Nicotinate D-ribonucleotide → N1-(5-Phospho-alpha-D-ribosyl)-5,6-dimethylbenzimidazole + H+ + Nicotinate  (cytosol)
   Genes: QAC_RS0217525 or cobT [WP_003437772.1]

9. NAPRTase (NAPRT), EC 2.4.2.11
   H+ + Nicotinate + 5-Phospho-alpha-D-ribose 1-diphosphate → Nicotinate D-ribonucleotide + Diphosphate  (cytosol)
   Genes: KNZ77_RS17825 [WP_003427657.1] or QAC_RS0218060

10. Nicotinate D-Ribonucleotide Phosphohydrolase (NT5C), EC 3.1.3.-, 3.1.3.5
   H2O + Nicotinate D-ribonucleotide → Nicotinate D-ribonucleoside + phosphate  (cytosol)
   Genes: QAC_RS0212795

11. nucleotide phosphatase (NP1_r), EC 2.4.2.1
   H+ + Nicotinate + alpha-D-Ribose 1-phosphate ⇌ Nicotinate D-ribonucleoside + phosphate  (cytosol)
   Genes: QAC_RS0205895 or KNZ77_RS05985 [WP_009888977.1]

12. Nicotinamide-D-Ribonucleotide Amidohydrolase (r0527), EC 3.5.1.42
   H2O + NMN ⇌ Ammonium + Nicotinate D-ribonucleotide  (cytosol)
   Genes: WP_009891628.1 or QAC_RS0216130

13. L-aspartate oxidase (ASPO6), EC 1.4.3.16
   L-aspartate + O2 → Hydrogen peroxide + H+ + Iminoaspartate  (cytosol)
   Genes: 455631.3.482.peg

14. Aldehyde:Oxygen Oxidoreductase (HMR_7677), EC 1.2.3.1
   1-methylnicotinamide + H2O + O2 → N1-Methyl-4-Pyridone-5-Carboxamide + Hydrogen peroxide + H+  (cytosol)
   Genes: WP_009890206.1 or WP_009890192.1 or WP_009893443.1

15. Aldehyde:Oxygen Oxidoreductase (HMR_7678), EC 1.2.3.1
   1-methylnicotinamide + H2O + O2 → N1-Methyl-2-Pyridone-5-Carboxamide + Hydrogen peroxide + H+  (cytosol)
   Genes: WP_009890206.1 or WP_009890192.1 or WP_009893443.1

16. NAD Kinase (NADK), EC 2.7.1.23
   ATP + NAD+ → ADP + H+ + NADP+  (cytosol)
   Genes: QAC_RS0205080

17. NAD kinase (dTTP) (NADK2), EC 2.7.1.23
   dTTP + NAD+ → dTDP + H+ + NADP+  (cytosol)
   Genes: QAC_RS0205080

18. nicotinamide-nucleotide adenylyltransferase (NMNAT), EC 2.7.7.1, 2.7.7.18
   ATP + H+ + NMN → NAD+ + Diphosphate  (cytosol)
   Genes: WP_009893726.1 or QAC_RS0212735

19. NMN phosphatase (NMNPH), EC 3.1.3.2
   ADP + H+ + NMN → ATP + N-Ribosylnicotinamide  (cytosol)
   Genes: QAC_RS0206395

20. Purine-Nucleoside Phosphorylase (PNP), EC 2.4.2.-, 2.4.2.1
   phosphate + N-Ribosylnicotinamide ⇌ H+ + Nicotinamide + alpha-D-Ribose 1-phosphate  (cytosol)
   Genes: QAC_RS0205895 or KNZ77_RS05985 [WP_009888977.1]

21. nicotinamidase (NNAM), EC 3.5.1.19
   H2O + Nicotinamide → Nicotinate + Ammonium  (cytosol)
   Genes: QAC_RS0206850